Vitamin B6 metabolism in Streptococcus suis (strain 05ZYH33)
Subsystem of Path2Models BMID000000141625, a genome-scale metabolic model of Streptococcus suis (strain 05ZYH33). It holds 15 reactions and 8 genes.
The model assigns no subsystems; reactions are grouped by the KEGG pathway of their KEGG reaction, so a group may be only a fragment of its pathway. Arrows are two-way because the pipeline did not curate directions.

1. ATP:pyridoxal 5'-phosphotransferase, EC 2.7.1.35
   H(+) + pyridoxamine 5'-phosphate(1-) + ADP <-> ATP + pyridoxaminium(1+)  (intracellular)
   Genes: SSU05_0312 or SSU05_1580

2. pyridoxamine-5'-phosphate phosphohydrolase, EC 3.1.3.74
   H2O + pyridoxamine 5'-phosphate(1-) <-> pyridoxaminium(1+) + phosphate  (intracellular)
   Genes: SSU05_0312 or SSU05_1580

3. ATP:pyridoxine 5'-phosphotransferase, EC 2.7.1.-, 2.7.1.35
   H(+) + pyridoxine 5'-phosphate(2-) + ADP <-> ATP + pyridoxine  (intracellular)
   Genes: SSU05_0312 or SSU05_1580 or MetaCyc_GHI8_1640_MONOMER

4. pyridoxine-5'-phosphate phosphohydrolase, EC 3.1.3.74
   H2O + pyridoxine 5'-phosphate(2-) <-> pyridoxine + phosphate  (intracellular)
   Genes: SSU05_0312 or SSU05_1580

5. R07406, EC 1.1.1.262
   2 H(+) + (2S)-2-amino-3-oxo-4-(phosphonatooxy)butanoate <-> 3-ammonio-2-oxopropyl phosphate(1-) + CO(2)  (intracellular)

6. pyridoxine 5'-phosphate synthase, EC 2.6.99.2
   H(+) + 2 H2O + pyridoxine 5'-phosphate(2-) + phosphate <-> 3-ammonio-2-oxopropyl phosphate(1-) + 1-deoxy-D-xylulose 5-phosphate(2-)  (intracellular)

7. Pyridoxamine-5'-phosphate:oxygen oxidoreductase (deaminating), EC 1.4.3.5
   H2O + pyridoxamine 5'-phosphate(1-) + dioxygen <-> NH4(+) + pyridoxal 5'-phosphate + hydrogen peroxide  (intracellular)

8. ATP:pyridoxal 5'-phosphotransferase, EC 2.7.1.35
   H(+) + pyridoxal 5'-phosphate + ADP <-> ATP + pyridoxal  (intracellular)
   Genes: SSU05_0312 or SSU05_1580 or MetaCyc_GHI8_1640_MONOMER

9. pyridoxal-5'-phosphate phosphohydrolase, EC 3.1.3.74
   pyridoxal + phosphate <-> pyridoxal 5'-phosphate + H2O  (intracellular)
   Genes: SSU05_0312 or SSU05_1580

10. Pyridoxine 5-phosphate:oxygen oxidoreductase, EC 1.4.3.5
   dioxygen + pyridoxine 5'-phosphate(2-) <-> pyridoxal 5'-phosphate + hydrogen peroxide  (intracellular)

11. O-Phospho-4-hydroxy-L-threonine phospho-lyase (adding water), EC 4.2.3.1
   H2O + 4-(phosphonooxy)-L-threonine <-> 4-hydroxy-L-threonine + phosphate  (intracellular)
   Genes: SSU05_0281

12. O-Phospho-4-hydroxy-L-threonine:2-oxoglutarate aminotransferase, EC 2.6.1.52
   2-oxoglutarate + 4-(phosphonooxy)-L-threonine <-> (R)-3-hydroxy-2-oxo-4-(phosphonatoooxy)butanoate + L-glutamate  (intracellular)
   Genes: SSU05_0665 or MetaCyc_GHI8_725_MONOMER

13. 4-phospho-D-erythronate:NAD+ 2-oxidoreductase, EC 1.1.1.290
   H(+) + NADH(2-) + (R)-3-hydroxy-2-oxo-4-(phosphonatoooxy)butanoate <-> 4-O-phosphonato-D-erythronate(3-) + NAD(+)  (intracellular)
   Genes: MetaCyc_GHI8_727_MONOMER

14. D-erythrose 4-phosphate:NAD+ oxidoreductase, EC 1.2.1.72
   H2O + D-erythrose 4-phosphate(2-) + NAD(+) <-> 2 H(+) + NADH(2-) + 4-O-phosphonato-D-erythronate(3-)  (intracellular)
   Genes: MetaCyc_GHI8_219_MONOMER

15. NAD-dependent threonine 4-phosphate dehydrogenase, EC 1.1.1.262
   2 H(+) + NADH(2-) + (2S)-2-amino-3-oxo-4-(phosphonatooxy)butanoate <-> 4-(phosphonooxy)-L-threonine + NAD(+)  (intracellular)